Glycine, serine and threonine metabolism - Microbacterium sp. PAMC 28756
KEGG pathway mip00260
Organism: Microbacterium sp. PAMC 28756 (Prokaryotes > Bacteria > Actinomycetota > Microbacterium)
The steps and any description are KEGG's general ones. This genome's genes are matched to them by orthology.
Class: Metabolism > Amino acid metabolism

Serine is derived from 3-phospho-D-glycerate, an intermediate of glycolysis, and glycine is derived from serine. Threonine is an essential amino acid, which animals cannot synthesize. In bacteria and plants, threonine is derived from aspartate.

Threonine biosynthesis, aspartate => homoserine => threonine (module M00018, complete in this genome)
1. L-Aspartate => 4-Phospho-L-aspartate. ATP + L-Aspartate <=> ADP + 4-Phospho-L-aspartate (R00480, EC 2.7.2.4). Catalysed by aspartate kinase: AXH82_02380.
2. 4-Phospho-L-aspartate => L-Aspartate 4-semialdehyde. L-Aspartate 4-semialdehyde + Orthophosphate + NADP+ <=> 4-Phospho-L-aspartate + NADPH + H+ (R02291, EC 1.2.1.11). Catalysed by aspartate-semialdehyde dehydrogenase: AXH82_02375.
3. L-Aspartate 4-semialdehyde <=> L-Homoserine. L-Homoserine + NAD+ <=> L-Aspartate 4-semialdehyde + NADH + H+ (R01773, EC 1.1.1.3). Catalysed by homoserine dehydrogenase: AXH82_13100. Alternatively: L-Homoserine + NADP+ <=> L-Aspartate 4-semialdehyde + NADPH + H+ (R01775, EC 1.1.1.3). Catalysed by homoserine dehydrogenase: AXH82_13100.
4. L-Homoserine => O-Phospho-L-homoserine. ATP + L-Homoserine <=> ADP + O-Phospho-L-homoserine (R01771, EC 2.7.1.39). Catalysed by homoserine kinase: AXH82_13105.
5. O-Phospho-L-homoserine => L-Threonine. O-Phospho-L-homoserine + H2O <=> L-Threonine + Orthophosphate (R01466, EC 4.2.3.1). Catalysed by threonine synthase: AXH82_09850.

Serine biosynthesis, glycerate-3P => serine (module M00020, complete in this genome)
1. 3-Phospho-D-glycerate <=> 3-Phosphonooxypyruvate. 3-Phospho-D-glycerate + NAD+ <=> 3-Phosphonooxypyruvate + NADH + H+ (R01513, EC 1.1.1.95). Catalysed by D-3-phosphoglycerate dehydrogenase / 2-oxoglutarate reductase: AXH82_07855, AXH82_04450, AXH82_08920, AXH82_13875.
2. 3-Phosphonooxypyruvate <=> O-Phospho-L-serine. O-Phospho-L-serine + 2-Oxoglutarate <=> 3-Phosphonooxypyruvate + L-Glutamate (R04173, EC 2.6.1.52). Catalysed by phosphoserine aminotransferase: AXH82_01470.
3. O-Phospho-L-serine => L-Serine. O-Phospho-L-serine + H2O <=> L-Serine + Orthophosphate (R00582, EC 3.1.3.3). Catalysed by phosphoserine phosphatase: AXH82_15695.

Glycine cleavage system (module M00621, complete in this genome)
1. Glycine + Lipoylprotein <=> [Protein]-S8-aminomethyldihydrolipoyllysine + CO2 (R03425, EC 1.4.4.2). Catalysed by glycine cleavage system P protein (glycine dehydrogenase): AXH82_12100.
2. [Protein]-S8-aminomethyldihydrolipoyllysine + Tetrahydrofolate <=> Dihydrolipoylprotein + 5,10-Methylenetetrahydrofolate + Ammonia (R04125, EC 2.1.2.10). Catalysed by glycine cleavage system T protein (aminomethyltransferase): AXH82_12090.
3. Dihydrolipoylprotein => Lipoylprotein. Dihydrolipoylprotein + NAD+ <=> Lipoylprotein + NADH + H+ (R03815, EC 1.8.1.4). Catalysed by dihydrolipoyl dehydrogenase: AXH82_15455.
4. From the substrate of step 2: Glycine + Tetrahydrofolate => Ammonia + 5,10-Methylenetetrahydrofolate. Glycine + Tetrahydrofolate + NAD+ <=> 5,10-Methylenetetrahydrofolate + Ammonia + CO2 + NADH + H+ (R01221, EC 1.4.1.27). Catalysed by glycine cleavage system P protein (glycine dehydrogenase): AXH82_12100; dihydrolipoyl dehydrogenase: AXH82_15455; glycine cleavage system T protein (aminomethyltransferase): AXH82_12090; glycine cleavage system H protein: AXH82_12095.

Further reactions
- Glycine <=> L-Serine. 5,10-Methylenetetrahydrofolate + Glycine + H2O <=> Tetrahydrofolate + L-Serine (R00945, EC 2.1.2.1). Catalysed by glycine hydroxymethyltransferase: AXH82_11115.
- L-Serine => Pyruvate. L-Serine <=> Pyruvate + Ammonia (R00220, EC 4.3.1.17, 4.3.1.19). Catalysed by L-serine dehydratase: AXH82_09655; threonine dehydratase: AXH82_11805.
- L-Serine + L-Homocysteine => L-Cystathionine. L-Serine + L-Homocysteine <=> L-Cystathionine + H2O (R01290, EC 4.2.1.22). Catalysed by cystathionine beta-synthase: AXH82_02515.
- Betaine aldehyde => Betaine. Betaine aldehyde + NAD+ + H2O <=> Betaine + NADH + 2 H+ (R02565, EC 1.2.1.8). Catalysed by betaine-aldehyde dehydrogenase: AXH82_04145.
- Betaine aldehyde => Betaine. Betaine aldehyde + NADP+ + H2O <=> Betaine + NADPH + 2 H+ (R02566, EC 1.2.1.8). Catalysed by betaine-aldehyde dehydrogenase: AXH82_04145.
- L-Threonine <=> Glycine. L-Threonine <=> Glycine + Acetaldehyde (R00751, EC 4.1.2.48). Catalysed by threonine aldolase: AXH82_03210.
- Glycine <=> L-2-Amino-3-oxobutanoic acid. Acetyl-CoA + Glycine <=> CoA + L-2-Amino-3-oxobutanoic acid (R00371, EC 2.3.1.29). Catalysed by glycine C-acetyltransferase: AXH82_16385.
- Aminoacetone => Methylglyoxal. Aminoacetone + H2O + Oxygen <=> Methylglyoxal + Ammonia + Hydrogen peroxide (R02529, EC 1.4.3.21). Catalysed by primary-amine oxidase: AXH82_11470.
- Glycine <=> L-Allothreonine. L-Allothreonine <=> Glycine + Acetaldehyde (R06171, EC 4.1.2.48). Catalysed by threonine aldolase: AXH82_03210.
- L-Threonine => 2-Oxobutanoate. L-Threonine <=> 2-Oxobutanoate + Ammonia (R00996, EC 4.3.1.19). Catalysed by threonine dehydratase: AXH82_11805.
- L-Threonine => L-2-Amino-3-oxobutanoic acid. L-Threonine + NAD+ <=> L-2-Amino-3-oxobutanoic acid + NADH + H+ (R01465, EC 1.1.1.103). Catalysed by threonine 3-dehydrogenase: tdh (AXH82_16390).
- L-Serine => L-Cysteine. L-Serine + Hydrogen sulfide <=> L-Cysteine + H2O (R00891, EC 4.2.1.22). Catalysed by cystathionine beta-synthase: AXH82_02515.
- L-Serine => L-Tryptophan. L-Serine + Indoleglycerol phosphate <=> L-Tryptophan + D-Glyceraldehyde 3-phosphate + H2O (R02722, EC 4.2.1.20). Catalysed by tryptophan synthase alpha chain: AXH82_14890; tryptophan synthase beta chain: AXH82_14895.
- D-Glycerate => 2-Phospho-D-glycerate. D-Glycerate + ATP <=> 2-Phospho-D-glycerate + ADP (R08572, EC 2.7.1.165). Catalysed by glycerate 2-kinase: AXH82_04055.
- 2-Phospho-D-glycerate <=> 3-Phospho-D-glycerate (R01518, EC 5.4.2.11). Catalysed by 2,3-bisphosphoglycerate-dependent phosphoglycerate mutase: AXH82_01650.

Modules complete in this genome
- Serine biosynthesis, glycerate-3P => serine (M00020)
- Threonine biosynthesis, aspartate => homoserine => threonine (M00018)
- Glycine cleavage system (M00621)
